A KEGG organism pathway
Organism: Burkholderia pseudomallei 1106a (Prokaryotes > Bacteria > Betaproteobacteria > Burkholderia)
The steps and any description are KEGG's general ones. This genome's genes are matched to them by orthology.
Only part of this genome's gene assignments is listed here. (part 2 of 2)

[Further reactions]
4-Methylcatechol <=> 3-Methyl-cis,cis-hexadienedioate. 4-Methylcatechol + Oxygen <=> 3-Methyl-cis,cis-hexadienedioate (R05299, EC 1.13.11.1). Catalysed by catechol 1,2-dioxygenase: catA.
3-Methyl-cis,cis-hexadienedioate <=> 3-Methylmuconolactone (R09229, EC 5.5.1.1). Catalysed by muconate cycloisomerase: catB.
Oxaloacetate <=> Phosphoenolpyruvate. GTP + Oxaloacetate <=> GDP + Phosphoenolpyruvate + CO2 (R00431, EC 4.1.1.32). Catalysed by phosphoenolpyruvate carboxykinase (GTP): pckG (BURPS1106A_1475).
Oxaloacetate <=> Phosphoenolpyruvate. ITP + Oxaloacetate <=> IDP + Phosphoenolpyruvate + CO2 (R00726, EC 4.1.1.32). Catalysed by phosphoenolpyruvate carboxykinase (GTP): pckG.
L-Glutamate <=> L-Glutamine. 2 L-Glutamate + NADP+ <=> L-Glutamine + 2-Oxoglutarate + NADPH + H+ (R00114, EC 1.4.1.13). Catalysed by glutamate synthase (NADPH) large chain: gltB; glutamate synthase (NADPH) small chain: gltD.
L-Glutamate <=> 2-Oxoglutarate. L-Glutamate + NAD+ + H2O <=> 2-Oxoglutarate + Ammonia + NADH + H+ (R00243, EC 1.4.1.3). Catalysed by glutamate dehydrogenase (NAD(P)+): BURPS1106A_3432.
2-Oxoglutarate <=> Succinyl-CoA. 2-Oxoglutarate + CoA + NAD+ <=> Succinyl-CoA + CO2 + NADH + H+ (R08549, EC 1.2.1.105). Catalysed by 2-oxoglutarate dehydrogenase E1 component: sucA (BURPS1106A_1772); dihydrolipoyl dehydrogenase: lpdA; 2-oxoglutarate dehydrogenase E2 component (dihydrolipoamide succinyltransferase): sucB (BURPS1106A_1773).
4-Aminobutanoate <=> Succinate semialdehyde. 4-Aminobutanoate + 2-Oxoglutarate <=> Succinate semialdehyde + L-Glutamate (R01648, EC 2.6.1.19). Catalysed by 4-aminobutyrate aminotransferase: gabT (BURPS1106A_A0396).
L-Glutamate <=> L-Glutamyl-tRNA(Glu). tRNA(Glu) + L-Glutamate + ATP <=> L-Glutamyl-tRNA(Glu) + Diphosphate + AMP (R05578, EC 6.1.1.17). Catalysed by glutamyl-tRNA synthetase: gltX (BURPS1106A_2541).
L-Glutamyl-tRNA(Glu) <=> (S)-4-Amino-5-oxopentanoate. L-Glutamyl-tRNA(Glu) + NADPH + H+ <=> (S)-4-Amino-5-oxopentanoate + tRNA(Glu) + NADP+ (R04109, EC 1.2.1.70). Catalysed by glutamyl-tRNA reductase: hemA (BURPS1106A_3613).
(S)-4-Amino-5-oxopentanoate <=> 5-Aminolevulinate. 5-Aminolevulinate <=> (S)-4-Amino-5-oxopentanoate (R02272, EC 5.4.3.8). Catalysed by glutamate-1-semialdehyde 2,1-aminomutase: hemL (BURPS1106A_3064), BURPS1106A_A2934.
5-Aminolevulinate <=> Porphobilinogen. 2 5-Aminolevulinate <=> Porphobilinogen + 2 H2O (R00036, EC 4.2.1.24). Catalysed by porphobilinogen synthase: hemB (BURPS1106A_3774).
Porphobilinogen <=> Hydroxymethylbilane. 4 Porphobilinogen + H2O <=> Hydroxymethylbilane + 4 Ammonia (R00084, EC 2.5.1.61). Catalysed by hydroxymethylbilane synthase: hemC (BURPS1106A_1077).
Hydroxymethylbilane <=> Uroporphyrinogen III. Hydroxymethylbilane <=> Uroporphyrinogen III + H2O (R03165, EC 4.2.1.75). Catalysed by uroporphyrinogen III methyltransferase / synthase: BURPS1106A_1078.
Uroporphyrinogen III <=> Precorrin 2. 2 S-Adenosyl-L-methionine + Uroporphyrinogen III <=> 2 S-Adenosyl-L-homocysteine + Precorrin 2 (R03194, EC 2.1.1.107). Catalysed by uroporphyrin-III C-methyltransferase: cobA (BURPS1106A_1018), cobA (BURPS1106A_A1669); uroporphyrinogen III methyltransferase / synthase: BURPS1106A_1078.
Isocitrate <=> Glyoxylate. Isocitrate <=> Succinate + Glyoxylate (R00479, EC 4.1.3.1). Catalysed by isocitrate/methylisocitrate lyase: aceA.
3-Phospho-D-glycerate <=> 3-Phosphonooxypyruvate. 3-Phospho-D-glycerate + NAD+ <=> 3-Phosphonooxypyruvate + NADH + H+ (R01513, EC 1.1.1.95). Catalysed by D-3-phosphoglycerate dehydrogenase / 2-oxoglutarate reductase: gyaR (BURPS1106A_0151), serA (BURPS1106A_1345).
Glycerone phosphate <=> Methylglyoxal. Glycerone phosphate <=> Methylglyoxal + Orthophosphate (R01016, EC 4.2.3.3). Catalysed by methylglyoxal synthase: mgsA (BURPS1106A_1244).
D-Ribose 5-phosphate <=> 5-Phospho-alpha-D-ribose 1-diphosphate. ATP + D-Ribose 5-phosphate <=> AMP + 5-Phospho-alpha-D-ribose 1-diphosphate (R01049, EC 2.7.6.1). Catalysed by ribose-phosphate pyrophosphokinase: prs (BURPS1106A_0585).
D-Lysine <=> 6-Amino-2-oxohexanoate. D-Lysine + 2-Oxo acid <=> 6-Amino-2-oxohexanoate + D-Amino acid (R02851, EC 2.6.1.21). Catalysed by D-alanine transaminase: dat (BURPS1106A_0459).
L-Serine <=> O-Acetyl-L-serine. L-Serine + Acetyl-CoA <=> O-Acetyl-L-serine + CoA (R00586, EC 2.3.1.30). Catalysed by serine O-acetyltransferase: cysE (BURPS1106A_2602), BURPS1106A_A0049, BURPS1106A_A1821.
L-Serine <=> 5,10-Methylenetetrahydromethanopterin. L-Serine + 5,6,7,8-Tetrahydromethanopterin <=> 5,10-Methylenetetrahydromethanopterin + Glycine + H2O (R09099, EC 2.1.2.1). Catalysed by glycine hydroxymethyltransferase: glyA_1, glyA_2.
2-Phospho-D-glycerate <=> 3-Phospho-D-glycerate (R01518, EC 5.4.2.11). Catalysed by 2,3-bisphosphoglycerate-dependent phosphoglycerate mutase: gpmA (BURPS1106A_0497).
alpha-D-Glucose 6-phosphate <=> beta-D-Fructose 6-phosphate (R02740, EC 5.3.1.9). Catalysed by glucose-6-phosphate isomerase: pgi.
Toluate <=> cis-1,2-Dihydroxy-4-methylcyclohexa-3,5-diene-1-carboxylate. Toluate + Oxygen + NADPH + H+ <=> cis-1,2-Dihydroxy-4-methylcyclohexa-3,5-diene-1-carboxylate + NADP+ (R05291, EC 1.14.12.-). Catalysed by benzoate/toluate 1,2-dioxygenase subunit alpha: benA; benzoate/toluate 1,2-dioxygenase subunit beta: benB; benzoate/toluate 1,2-dioxygenase reductase component: benC.
cis-1,2-Dihydroxy-4-methylcyclohexa-3,5-diene-1-carboxylate <=> 4-Methylcatechol. cis-1,2-Dihydroxy-4-methylcyclohexa-3,5-diene-1-carboxylate + NADP+ <=> 4-Methylcatechol + CO2 + NADPH + H+ (R05293, EC 1.3.1.67). Catalysed by dihydroxycyclohexadiene carboxylate dehydrogenase: benD.
Homogentisate <=> 4-Maleylacetoacetate. Homogentisate + Oxygen <=> 4-Maleylacetoacetate (R02519, EC 1.13.11.5). Catalysed by homogentisate 1,2-dioxygenase: hmgA (BURPS1106A_3213).
4-Maleylacetoacetate <=> 4-Fumarylacetoacetate (R03181, EC 5.2.1.2). Catalysed by maleylacetoacetate isomerase: maiA (BURPS1106A_0575).
4-Hydroxybenzoate <=> Phenol. 4-Hydroxybenzoate <=> Phenol + CO2 (R01238, EC 4.1.1.61). Catalysed by flavin prenyltransferase: ubiX (BURPS1106A_3617).
3,4-Dihydroxybenzoate <=> 3-Carboxy-cis,cis-muconate. 3,4-Dihydroxybenzoate + Oxygen <=> 3-Carboxy-cis,cis-muconate (R01631, EC 1.13.11.3). Catalysed by protocatechuate 3,4-dioxygenase, alpha subunit: pcaG (BURPS1106A_A1761); protocatechuate 3,4-dioxygenase, beta subunit: pcaH (BURPS1106A_A1760).
Formate <=> CO2. Formate + NAD+ <=> H+ + CO2 + NADH (R00519, EC 1.17.1.9). Catalysed by formate dehydrogenase major subunit: fdsA (BURPS1106A_2964), fdoG (BURPS1106A_A2259); formate dehydrogenase iron-sulfur subunit: fdsB (BURPS1106A_2963), fdoH (BURPS1106A_A2258); formate dehydrogenase subunit delta: fdsD (BURPS1106A_2965); formate dehydrogenase subunit gamma: fdsG (BURPS1106A_2962), fdoI (BURPS1106A_A2257).
4-Hydroxybenzoate <=> 3,4-Dihydroxybenzoate. 4-Hydroxybenzoate + Oxygen + NADPH + H+ <=> 3,4-Dihydroxybenzoate + NADP+ + H2O (R01298, EC 1.14.13.2). Catalysed by p-hydroxybenzoate 3-monooxygenase: pobA (BURPS1106A_A0053).
Benzoate <=> (1R,6S)-1,6-Dihydroxycyclohexa-2,4-diene-1-carboxylate. Benzoate + NADPH + H+ + Oxygen <=> (1R,6S)-1,6-Dihydroxycyclohexa-2,4-diene-1-carboxylate + NADP+ (R05622, EC 1.14.12.10). Catalysed by benzoate/toluate 1,2-dioxygenase subunit alpha: benA; benzoate/toluate 1,2-dioxygenase subunit beta: benB; benzoate/toluate 1,2-dioxygenase reductase component: benC.
Formaldehyde <=> Formate. Formaldehyde + NAD+ + H2O <=> Formate + NADH + H+ (R00604, EC 1.2.1.46). Catalysed by glutathione-independent formaldehyde dehydrogenase: fdhA (BURPS1106A_A0738).
S-Formylglutathione <=> Formate. S-Formylglutathione + H2O <=> Formate + Glutathione (R00527, EC 3.1.2.12). Catalysed by S-formylglutathione hydrolase: fghA (BURPS1106A_0867).
3-Hydroxybenzaldehyde <=> 3-Hydroxybenzoate. 3-Hydroxybenzaldehyde + NAD+ + H2O <=> 3-Hydroxybenzoate + NADH + H+ (R07667, EC 1.2.1.28). Catalysed by benzaldehyde dehydrogenase (NAD): BURPS1106A_0891.
4-Hydroxybenzaldehyde <=> 4-Hydroxybenzoate. 4-Hydroxybenzaldehyde + NAD+ + H2O <=> 4-Hydroxybenzoate + NADH + H+ (R01293, EC 1.2.1.28). Catalysed by benzaldehyde dehydrogenase (NAD): BURPS1106A_0891.
D-Gluconic acid <=> 6-Phospho-D-gluconate. ATP + D-Gluconic acid <=> ADP + 6-Phospho-D-gluconate (R01737, EC 2.7.1.12). Catalysed by gluconokinase: BURPS1106A_3437.
D-Gluconic acid <=> 2-Keto-D-gluconic acid. D-Gluconic acid + NADP+ <=> 2-Keto-D-gluconic acid + NADPH + H+ (R01739, EC 1.1.1.215). Catalysed by glyoxylate/hydroxypyruvate/2-ketogluconate reductase: tkrA, BURPS1106A_2870.
L-Aspartate 4-semialdehyde <=> (2S,4S)-4-Hydroxy-2,3,4,5-tetrahydrodipicolinate. L-Aspartate 4-semialdehyde + Pyruvate <=> (2S,4S)-4-Hydroxy-2,3,4,5-tetrahydrodipicolinate + H2O (R10147, EC 4.3.3.7). Catalysed by 4-hydroxy-tetrahydrodipicolinate synthase: dapA (BURPS1106A_0382), BURPS1106A_1006.
2-Oxohept-3-enedioate <=> 2,4-Dihydroxyhept-2-enedioate. 2-Oxohept-3-enedioate + H2O <=> 2,4-Dihydroxyhept-2-enedioate (R04132, EC 4.2.1.-). Catalysed by 2-oxo-hept-3-ene-1,7-dioate hydratase: hpaH (BURPS1106A_A0943).
Xanthine <=> Urate. Xanthine + NAD+ + H2O <=> Urate + NADH + H+ (R02103, EC 1.17.1.4). Catalysed by xanthine dehydrogenase small subunit: BURPS1106A_3199; xanthine dehydrogenase large subunit: xdhB (BURPS1106A_3198).
5-Hydroxyisourate <=> 5-Hydroxy-2-oxo-4-ureido-2,5-dihydro-1H-imidazole-5-carboxylate. 5-Hydroxyisourate + H2O <=> 5-Hydroxy-2-oxo-4-ureido-2,5-dihydro-1H-imidazole-5-carboxylate (R06601, EC 3.5.2.17). Catalysed by 5-hydroxyisourate hydrolase: uraH (BURPS1106A_2425).
(S)-Allantoin <=> Allantoate. (S)-Allantoin + H2O <=> Allantoate (R02425, EC 3.5.2.5). Catalysed by allantoinase: BURPS1106A_2040; allantoinase: BURPS1106A_2432.
Allantoate <=> (S)-Ureidoglycolate + Urea. Allantoate + H2O <=> (S)-Ureidoglycolate + Urea (R02422, EC 3.5.3.4). Catalysed by allantoicase: BURPS1106A_2430, BURPS1106A_3457.
Urea <=> HCO3- + Ammonia. Urea + 2 H2O <=> HCO3- + 2 Ammonia (R13420, EC 3.5.1.5). Catalysed by urease subunit alpha: ureC (BURPS1106A_3112); urease subunit beta: ureB (BURPS1106A_3111); urease subunit gamma: ureA (BURPS1106A_3110).
Ammonia <=> L-Glutamine. ATP + L-Glutamate + Ammonia <=> ADP + Orthophosphate + L-Glutamine (R00253, EC 6.3.1.2). Catalysed by glutamine synthetase: glnA (BURPS1106A_2690), glnA (BURPS1106A_2711), glnA (BURPS1106A_A0636).
(S)-Allantoin <=> (R)(-)-Allantoin (R03925, EC 5.1.99.3). Catalysed by allantoin racemase: hyuE (BURPS1106A_2433).
Acrylic acid <=> Acrylamide. Acrylic acid + Ammonia <=> Acrylamide + H2O (R05551, EC 3.5.1.4). Catalysed by amidase: BURPS1106A_3916.
Sulfite <=> Sulfate. Sulfite + Quinone + H2O <=> Sulfate + Hydroquinone (R11487, EC 1.8.5.6). Catalysed by sulfite dehydrogenase (quinone) subunit SoeC: BURPS1106A_A3108.
O-Succinyl-L-homoserine + Hydrogen sulfide <=> L-Homocysteine + Succinate (R01288, EC 2.5.1.-). Catalysed by O-succinylhomoserine sulfhydrylase: metZ (BURPS1106A_A2299).
3-Oxoadipate <=> 3-Oxoadipyl-CoA. Succinyl-CoA + 3-Oxoadipate <=> Succinate + 3-Oxoadipyl-CoA (R02990, EC 2.8.3.6). Catalysed by 3-oxoadipate CoA-transferase, alpha subunit: pcaI (BURPS1106A_A0054); 3-oxoadipate CoA-transferase, beta subunit: pcaJ (BURPS1106A_A0055).
Thiosulfate <=> Sulfite. Thiosulfate + Cyanide ion <=> Sulfite + Thiocyanate (R01931, EC 2.8.1.1). Catalysed by thiosulfate/3-mercaptopyruvate sulfurtransferase: BURPS1106A_A2397.
Carbamoyl phosphate <=> Ammonia + CO2. ATP + Ammonia + HCO3- <=> ADP + Carbamoyl phosphate + H2O (R00150, EC 2.7.2.2). Catalysed by carbamate kinase: arcC (BURPS1106A_1984).
O-Phospho-L-serine <=> L-Serine. O-Phospho-L-serine + H2O <=> L-Serine + Orthophosphate (R00582, EC 3.1.3.3). Catalysed by phosphoserine phosphatase: serB (BURPS1106A_2194).
Ethanol <=> Acetaldehyde. Ethanol + NADP+ <=> Acetaldehyde + NADPH + H+ (R00746, EC 1.1.1.2). Catalysed by alcohol dehydrogenase (NADP+): BURPS1106A_0187.
Ethanol <=> Acetaldehyde. Ethanol + NAD+ <=> Acetaldehyde + NADH + H+ (R00754, EC 1.1.1.1). Catalysed by alcohol dehydrogenase, propanol-preferring: BURPS1106A_A2642.
D-Fructose 1-phosphate <=> Glycerone phosphate. D-Fructose 1-phosphate <=> Glycerone phosphate + D-Glyceraldehyde (R02568, EC 4.1.2.13). Catalysed by fructose-bisphosphate aldolase, class II: fba.
D-Glucose 1-phosphate <=> alpha-D-Glucose. D-Glucose 1-phosphate + H2O <=> alpha-D-Glucose + Orthophosphate (R00947, EC 3.1.3.10). Catalysed by glucose-1-phosphatase: BURPS1106A_A1918.
alpha-D-Glucose <=> beta-D-Glucose (R01602, EC 5.1.3.3). Catalysed by aldose 1-epimerase: BURPS1106A_3482.
D-Glucono-1,5-lactone <=> D-Gluconic acid. D-Glucono-1,5-lactone + H2O <=> D-Gluconic acid (R01519, EC 3.1.1.17). Catalysed by gluconolactonase: BURPS1106A_A0044.
beta-D-Glucose <=> beta-D-Glucose 6-phosphate. ATP + beta-D-Glucose <=> ADP + beta-D-Glucose 6-phosphate (R01600, EC 2.7.1.2). Catalysed by glucokinase: glk (BURPS1106A_3055).
alpha-D-Glucose <=> alpha-D-Glucose 6-phosphate. ATP + alpha-D-Glucose <=> ADP + alpha-D-Glucose 6-phosphate (R01786, EC 2.7.1.2). Catalysed by glucokinase: glk.
D-Glucose 1-phosphate <=> alpha-D-Glucose 6-phosphate (R00959, EC 5.4.2.2). Catalysed by phosphomannomutase / phosphoglucomutase: BURPS1106A_3119.
Butanal <=> Butanoyl-CoA. Butanal + CoA + NAD+ <=> Butanoyl-CoA + NADH + H+ (R01172, EC 1.2.1.10). Catalysed by acetaldehyde dehydrogenase: BURPS1106A_A2455.
3D-3,5/4-Trihydroxycyclohexane-1,2-dione <=> 5-Deoxy-D-glucuronate. 3D-3,5/4-Trihydroxycyclohexane-1,2-dione + H2O <=> 5-Deoxy-D-glucuronate (R08603, EC 3.7.1.22). Catalysed by 3D-(3,5/4)-trihydroxycyclohexane-1,2-dione acylhydrolase (decyclizing): iolD (BURPS1106A_1676).
5-Deoxy-D-glucuronate <=> 2-Deoxy-5-keto-D-gluconic acid (R08503, EC 5.3.1.30). Catalysed by 5-deoxy-glucuronate isomerase: iolB (BURPS1106A_1674).
2-Deoxy-5-keto-D-gluconic acid <=> 2-Deoxy-5-keto-D-gluconic acid 6-phosphate. 2-Deoxy-5-keto-D-gluconic acid + ATP <=> 2-Deoxy-5-keto-D-gluconic acid 6-phosphate + ADP (R05661, EC 2.7.1.92). Catalysed by 5-dehydro-2-deoxygluconokinase: iolC (BURPS1106A_1677).
Benzoyl phosphate <=> Benzoate. Benzoyl phosphate + H2O <=> Benzoate + Orthophosphate (R01421, EC 3.6.1.7). Catalysed by acylphosphatase: acyP (BURPS1106A_A2922).
Cholesterol <=> Cholest-4-en-3-one. Cholesterol + Oxygen <=> Cholest-4-en-3-one + Hydrogen peroxide (R01459, EC 1.1.3.6). Catalysed by cholesterol oxidase: BURPS1106A_A3075.
Pyridoxamine <=> Pyridoxal. Pyridoxamine + H2O + Oxygen <=> Pyridoxal + Ammonia + Hydrogen peroxide (R01710, EC 1.4.3.5). Catalysed by pyridoxamine 5'-phosphate oxidase: pdxH (BURPS1106A_0904).
Pyridoxine <=> Pyridoxal. Pyridoxine + Oxygen <=> Pyridoxal + Hydrogen peroxide (R01711, EC 1.4.3.5). Catalysed by pyridoxamine 5'-phosphate oxidase: pdxH.
L-Homoserine <=> O-Phospho-L-homoserine. ATP + L-Homoserine <=> ADP + O-Phospho-L-homoserine (R01771, EC 2.7.1.39). Catalysed by homoserine kinase type II: thrB (BURPS1106A_A2419).
O-Phospho-L-homoserine <=> L-Threonine. O-Phospho-L-homoserine + H2O <=> L-Threonine + Orthophosphate (R01466, EC 4.2.3.1). Catalysed by threonine synthase: thrC (BURPS1106A_2269).
L-Threonine <=> Glycine. L-Threonine <=> Glycine + Acetaldehyde (R00751, EC 4.1.2.48). Catalysed by threonine aldolase: BURPS1106A_2023.
L-Homoserine <=> L-Aspartate 4-semialdehyde. L-Homoserine + NAD+ <=> L-Aspartate 4-semialdehyde + NADH + H+ (R01773, EC 1.1.1.3). Catalysed by homoserine dehydrogenase: hom (BURPS1106A_2270).
L-Homoserine <=> L-Aspartate 4-semialdehyde. L-Homoserine + NADP+ <=> L-Aspartate 4-semialdehyde + NADPH + H+ (R01775, EC 1.1.1.3). Catalysed by homoserine dehydrogenase: hom.
L-Homoserine <=> O-Succinyl-L-homoserine. Succinyl-CoA + L-Homoserine <=> CoA + O-Succinyl-L-homoserine (R01777, EC 2.3.1.46). Catalysed by homoserine O-acetyltransferase/O-succinyltransferase: metX (BURPS1106A_0192).
epsilon-Caprolactone <=> 6-Hydroxyhexanoic acid. epsilon-Caprolactone + H2O <=> 6-Hydroxyhexanoic acid (R03751, EC 3.1.1.17). Catalysed by gluconolactonase: BURPS1106A_A0044.
N-Succinyl-LL-2,6-diaminoheptanedioate <=> LL-2,6-Diaminoheptanedioate. N-Succinyl-LL-2,6-diaminoheptanedioate + H2O <=> Succinate + LL-2,6-Diaminoheptanedioate (R02734, EC 3.5.1.18). Catalysed by succinyl-diaminopimelate desuccinylase: dapE (BURPS1106A_2507).
LL-2,6-Diaminoheptanedioate <=> meso-2,6-Diaminoheptanedioate (R02735, EC 5.1.1.7). Catalysed by diaminopimelate epimerase: dapF (BURPS1106A_0209).
meso-2,6-Diaminoheptanedioate <=> L-Lysine. meso-2,6-Diaminoheptanedioate <=> L-Lysine + CO2 (R00451, EC 4.1.1.20). Catalysed by diaminopimelate decarboxylase: BURPS1106A_0542, lysA (BURPS1106A_3766), BURPS1106A_A0431.
4-Hydroxy-3-methoxy-benzaldehyde <=> Vanillate. 4-Hydroxy-3-methoxy-benzaldehyde + NAD+ + H2O <=> Vanillate + NADH + H+ (R05699, EC 1.2.1.67). Catalysed by vanillin dehydrogenase: vdh (BURPS1106A_A1068).
L-Fuculose 1-phosphate <=> (S)-Lactaldehyde + Glycerone phosphate. L-Fuculose 1-phosphate <=> Glycerone phosphate + (S)-Lactaldehyde (R02262, EC 4.1.2.17). Catalysed by L-fuculose-phosphate aldolase: BURPS1106A_1007.
2-Carboxy-2,5-dihydro-5-oxofuran-2-acetate <=> 3-Carboxy-cis,cis-muconate (R03307, EC 5.5.1.2). Catalysed by 3-carboxy-cis,cis-muconate cycloisomerase: pcaB (BURPS1106A_A0056).
2-Carboxy-2,5-dihydro-5-oxofuran-2-acetate <=> 2-Oxo-2,3-dihydrofuran-5-acetate. 2-Carboxy-2,5-dihydro-5-oxofuran-2-acetate <=> 2-Oxo-2,3-dihydrofuran-5-acetate + CO2 (R03470, EC 4.1.1.44). Catalysed by 4-carboxymuconolactone decarboxylase: BURPS1106A_2257, pcaC (BURPS1106A_A0058), BURPS1106A_A1289, pcaC (BURPS1106A_A3153).
D-Allose 6-phosphate <=> D-Allulose 6-phosphate (R09030, EC 5.3.1.6). Catalysed by ribose 5-phosphate isomerase B: rpiB.
Geranoyl-CoA <=> 3-(4-Methylpent-3-en-1-yl)pent-2-enedioyl-CoA. ATP + Geranoyl-CoA + HCO3- <=> ADP + Orthophosphate + 3-(4-Methylpent-3-en-1-yl)pent-2-enedioyl-CoA (R03494, EC 6.4.1.5). Catalysed by geranyl-CoA carboxylase alpha subunit: BURPS1106A_A2777; geranyl-CoA carboxylase beta subunit: accB (BURPS1106A_A2774).
3-Hydroxy-3-(4-methylpent-3-en-1-yl)glutaryl-CoA <=> 7-Methyl-3-oxo-6-octenoyl-CoA. 3-Hydroxy-3-(4-methylpent-3-en-1-yl)glutaryl-CoA <=> 7-Methyl-3-oxo-6-octenoyl-CoA + Acetate (R08090, EC 4.1.3.4). Catalysed by hydroxymethylglutaryl-CoA lyase: mvaB (BURPS1106A_0367).
4-Hydroxyphenylglyoxylate <=> 4-Hydroxybenzaldehyde. 4-Hydroxyphenylglyoxylate <=> 4-Hydroxybenzaldehyde + CO2 (R02672, EC 4.1.1.7). Catalysed by benzoylformate decarboxylase: mdlC (BURPS1106A_0890).
2-Aminoethylphosphonate <=> Phosphonoacetaldehyde. 2-Aminoethylphosphonate + Pyruvate <=> Phosphonoacetaldehyde + L-Alanine (R04152, EC 2.6.1.37). Catalysed by 2-aminoethylphosphonate-pyruvate transaminase: phnW (BURPS1106A_A0485).
O-Phospho-L-serine <=> 3-Phosphonooxypyruvate. O-Phospho-L-serine + 2-Oxoglutarate <=> 3-Phosphonooxypyruvate + L-Glutamate (R04173, EC 2.6.1.52). Catalysed by phosphoserine aminotransferase: serC (BURPS1106A_2565), serC (BURPS1106A_2949).
2,3,4,5-Tetrahydrodipicolinate <=> (2S,4S)-4-Hydroxy-2,3,4,5-tetrahydrodipicolinate. 2,3,4,5-Tetrahydrodipicolinate + NAD+ + H2O <=> (2S,4S)-4-Hydroxy-2,3,4,5-tetrahydrodipicolinate + NADH + H+ (R04198, EC 1.17.1.8). Catalysed by 4-hydroxy-tetrahydrodipicolinate reductase: dapB (BURPS1106A_3453).
2,3,4,5-Tetrahydrodipicolinate <=> (2S,4S)-4-Hydroxy-2,3,4,5-tetrahydrodipicolinate. 2,3,4,5-Tetrahydrodipicolinate + NADP+ + H2O <=> (2S,4S)-4-Hydroxy-2,3,4,5-tetrahydrodipicolinate + NADPH + H+ (R04199, EC 1.17.1.8). Catalysed by 4-hydroxy-tetrahydrodipicolinate reductase: dapB.
3-Chloro-cis,cis-muconate <=> Protoanemonin. 3-Chloro-cis,cis-muconate <=> Protoanemonin + Hydrochloric acid + CO2 (R05390, EC 5.5.1.1). Catalysed by muconate cycloisomerase: catB.
2,3,4,5-Tetrahydrodipicolinate <=> N-Succinyl-2-L-amino-6-oxoheptanedioate. Succinyl-CoA + 2,3,4,5-Tetrahydrodipicolinate + H2O <=> CoA + N-Succinyl-2-L-amino-6-oxoheptanedioate (R04365, EC 2.3.1.117). Catalysed by 2,3,4,5-tetrahydropyridine-2,6-dicarboxylate N-succinyltransferase: dapD (BURPS1106A_2505).
N-Succinyl-LL-2,6-diaminoheptanedioate <=> N-Succinyl-2-L-amino-6-oxoheptanedioate. N-Succinyl-LL-2,6-diaminoheptanedioate + 2-Oxoglutarate <=> N-Succinyl-2-L-amino-6-oxoheptanedioate + L-Glutamate (R04475, EC 2.6.1.17). Catalysed by acetylornithine/N-succinyldiaminopimelate aminotransferase: argD (BURPS1106A_0996); N-succinyldiaminopimelate aminotransferase: BURPS1106A_2504.
Chloroacetaldehyde <=> Chloroacetic acid. Chloroacetaldehyde + NAD+ + H2O <=> Chloroacetic acid + NADH + H+ (R05286, EC 1.2.1.3). Catalysed by aldehyde dehydrogenase (NAD+): BURPS1106A_1083.
Chloroacetic acid <=> Glycolate. Chloroacetic acid + H2O <=> Glycolate + Hydrochloric acid (R05287, EC 3.8.1.2). Catalysed by 2-haloacid dehalogenase: dehII (BURPS1106A_2527), BURPS1106A_3607, dehII (BURPS1106A_A2536).
4-Methylmuconolactone <=> 3-Methyl-cis,cis-hexadienedioate (R05300, EC 5.5.1.1). Catalysed by muconate cycloisomerase: catB.
trans-3-Chloro-2-propene-1-ol <=> trans-3-Chloroallyl aldehyde. trans-3-Chloro-2-propene-1-ol + NAD+ <=> trans-3-Chloroallyl aldehyde + NADH + H+ (R05233, EC 1.1.1.1). Catalysed by alcohol dehydrogenase, propanol-preferring: BURPS1106A_A2642.
trans-3-Chloroallyl aldehyde <=> trans-3-Chloroacrylic acid. trans-3-Chloroallyl aldehyde + H2O <=> trans-3-Chloroacrylic acid + 2 H+ (R05237, EC 1.2.1.3). Catalysed by aldehyde dehydrogenase (NAD+): BURPS1106A_1083.
cis-3-Chloro-2-propene-1-ol <=> cis-3-Chloroallyl aldehyde. cis-3-Chloro-2-propene-1-ol + NAD+ <=> cis-3-Chloroallyl aldehyde + NADH + H+ (R05234, EC 1.1.1.1). Catalysed by alcohol dehydrogenase, propanol-preferring: BURPS1106A_A2642.
cis-3-Chloroallyl aldehyde <=> cis-3-Chloroacrylic acid. cis-3-Chloroallyl aldehyde + H2O <=> cis-3-Chloroacrylic acid + 2 H+ (R05238, EC 1.2.1.3). Catalysed by aldehyde dehydrogenase (NAD+): BURPS1106A_1083.
Phenylacetaldehyde <=> Phenylacetic acid. Phenylacetaldehyde + NAD+ + H2O <=> Phenylacetic acid + NADH + H+ (R02536, EC 1.2.1.39). Catalysed by phenylacetaldehyde dehydrogenase: feaB (BURPS1106A_0057).
4-Chlorocatechol <=> 3-Chloro-cis,cis-muconate. 4-Chlorocatechol + Oxygen <=> 3-Chloro-cis,cis-muconate (R04258, EC 1.13.11.1). Catalysed by catechol 1,2-dioxygenase: catA.
D-Mannonate <=> 2-Dehydro-3-deoxy-D-gluconate. D-Mannonate <=> 2-Dehydro-3-deoxy-D-gluconate + H2O (R05606, EC 4.2.1.8). Catalysed by mannonate dehydratase: rspA (BURPS1106A_A2001).
N-Cyclohexylformamide <=> Cyclohexyl isocyanide. N-Cyclohexylformamide <=> Cyclohexyl isocyanide + H2O (R05771, EC 4.2.1.103). Catalysed by cyclohexyl-isocyanide hydratase: BURPS1106A_A2525.
1-Hydroxymethylnaphthalene <=> 1-Naphthaldehyde. 1-Hydroxymethylnaphthalene + NAD+ <=> 1-Naphthaldehyde + NADH + H+ (R06917, EC 1.1.1.1). Catalysed by alcohol dehydrogenase, propanol-preferring: BURPS1106A_A2642.
(2-Naphthyl)methanol <=> 2-Naphthaldehyde. (2-Naphthyl)methanol + NAD+ <=> 2-Naphthaldehyde + NADH + H+ (R06927, EC 1.1.1.1). Catalysed by alcohol dehydrogenase, propanol-preferring: BURPS1106A_A2642.
2-Phenylacetamide <=> Phenylacetic acid. 2-Phenylacetamide + H2O <=> Phenylacetic acid + Ammonia (R02540, EC 3.5.1.4). Catalysed by amidase: BURPS1106A_3916.
alpha-Oxo-benzeneacetic acid <=> Benzaldehyde. alpha-Oxo-benzeneacetic acid <=> Benzaldehyde + CO2 (R01764, EC 4.1.1.7). Catalysed by benzoylformate decarboxylase: mdlC.
Thiobenzamide <=> Thiobenzamide S-oxide. Thiobenzamide + Oxygen + NADPH + H+ <=> Thiobenzamide S-oxide + NADP+ + H2O (R07836, EC 1.14.13.-). Catalysed by monooxygenase: BURPS1106A_A2674.
Thiobenzamide S-oxide <=> Thiobenzamide S,S-dioxide. Thiobenzamide S-oxide + NADPH + H+ + Oxygen <=> Thiobenzamide S,S-dioxide + NADP+ + H2O (R07837, EC 1.14.13.-). Catalysed by monooxygenase: BURPS1106A_A2674.
Benzamide <=> Benzoate. Benzamide + H2O <=> Benzoate + Ammonia (R05590, EC 3.5.1.4). Catalysed by amidase: BURPS1106A_3916.
2-Fluorobenzoate <=> 2-Fluorocyclohexadiene-cis,cis-1,2-diol-1-carboxylate. 2-Fluorobenzoate + NADH + H+ + Oxygen <=> 2-Fluorocyclohexadiene-cis,cis-1,2-diol-1-carboxylate + NAD+ (R08100, EC 1.14.12.10). Catalysed by benzoate/toluate 1,2-dioxygenase subunit alpha: benA; benzoate/toluate 1,2-dioxygenase subunit beta: benB; benzoate/toluate 1,2-dioxygenase reductase component: benC.
2-Fluorobenzoate <=> 6-Fluorocyclohexadiene-cis,cis-1,2-diol-1-carboxylate. 2-Fluorobenzoate + NADH + H+ + Oxygen <=> 6-Fluorocyclohexadiene-cis,cis-1,2-diol-1-carboxylate + NAD+ (R08101, EC 1.14.12.10). Catalysed by benzoate/toluate 1,2-dioxygenase subunit alpha: benA; benzoate/toluate 1,2-dioxygenase subunit beta: benB; benzoate/toluate 1,2-dioxygenase reductase component: benC.
3-Fluorocatechol <=> 2-Fluoro-cis,cis-muconate. 3-Fluorocatechol + Oxygen <=> 2-Fluoro-cis,cis-muconate (R08114, EC 1.13.11.1). Catalysed by catechol 1,2-dioxygenase: catA.
4-Fluorocatechol <=> 3-Fluoro-cis,cis-muconate. 4-Fluorocatechol + Oxygen <=> 3-Fluoro-cis,cis-muconate (R08115, EC 1.13.11.1). Catalysed by catechol 1,2-dioxygenase: catA.
3-Fluoro-cis,cis-muconate <=> 4-Fluoromuconolactone (R08116, EC 5.5.1.1). Catalysed by muconate cycloisomerase: catB.
3-Fluorobenzoate <=> 3-Fluorocyclohexadiene-cis,cis-1,2-diol-1-carboxylate. 3-Fluorobenzoate + NADH + Oxygen + H+ <=> 3-Fluorocyclohexadiene-cis,cis-1,2-diol-1-carboxylate + NAD+ (R08108, EC 1.14.12.10). Catalysed by benzoate/toluate 1,2-dioxygenase subunit alpha: benA; benzoate/toluate 1,2-dioxygenase subunit beta: benB; benzoate/toluate 1,2-dioxygenase reductase component: benC.
3-Fluorocyclohexadiene-cis,cis-1,2-diol-1-carboxylate <=> 3-Fluorocatechol. 3-Fluorocyclohexadiene-cis,cis-1,2-diol-1-carboxylate + NAD+ <=> 3-Fluorocatechol + NADH + CO2 + H+ (R08111, EC 1.3.1.25). Catalysed by dihydroxycyclohexadiene carboxylate dehydrogenase: benD.
3-Fluorobenzoate <=> 5-Fluorocyclohexadiene-cis,cis-1,2-diol-1-carboxylate. 3-Fluorobenzoate + NADH + H+ + Oxygen <=> 5-Fluorocyclohexadiene-cis,cis-1,2-diol-1-carboxylate + NAD+ (R08109, EC 1.14.12.10). Catalysed by benzoate/toluate 1,2-dioxygenase subunit alpha: benA; benzoate/toluate 1,2-dioxygenase subunit beta: benB; benzoate/toluate 1,2-dioxygenase reductase component: benC.
5-Fluorocyclohexadiene-cis,cis-1,2-diol-1-carboxylate <=> 4-Fluorocatechol. 5-Fluorocyclohexadiene-cis,cis-1,2-diol-1-carboxylate + NAD+ <=> 4-Fluorocatechol + NADH + CO2 + H+ (R08112, EC 1.3.1.25). Catalysed by dihydroxycyclohexadiene carboxylate dehydrogenase: benD.
4-Fluorobenzoate <=> 4-Fluorocyclohexadiene-cis,cis-1,2-diol-1-carboxylate. 4-Fluorobenzoate + NADH + H+ + Oxygen <=> 4-Fluorocyclohexadiene-cis,cis-1,2-diol-1-carboxylate + NAD+ (R08110, EC 1.14.12.10). Catalysed by benzoate/toluate 1,2-dioxygenase subunit alpha: benA; benzoate/toluate 1,2-dioxygenase subunit beta: benB; benzoate/toluate 1,2-dioxygenase reductase component: benC.
4-Fluorocyclohexadiene-cis,cis-1,2-diol-1-carboxylate <=> 4-Fluorocatechol. 4-Fluorocyclohexadiene-cis,cis-1,2-diol-1-carboxylate + NAD+ <=> 4-Fluorocatechol + NADH + CO2 + H+ (R08113, EC 1.3.1.25). Catalysed by dihydroxycyclohexadiene carboxylate dehydrogenase: benD.
L-Fucono-1,5-lactone <=> L-Fuconate. L-Fucono-1,5-lactone + H2O <=> L-Fuconate (R10689, EC 3.1.1.120). Catalysed by L-fucono-1,5-lactonase: BURPS1106A_A1080.
Tetrachlorocatechol <=> Tetrachloro-cis,cis-muconate. Tetrachlorocatechol + Oxygen <=> Tetrachloro-cis,cis-muconate (R09134, EC 1.13.11.1). Catalysed by catechol 1,2-dioxygenase: catA.
Methanesulfonic acid <=> Sulfite. Methanesulfonic acid + Reduced FMN + Oxygen <=> FMN + Sulfite + H2O + Formaldehyde (R10206, EC 1.14.14.34, 1.14.14.5). Catalysed by alkanesulfonate monooxygenase: msuD (BURPS1106A_1836).
Guanidine <=> Carboxyguanidine. ATP + Guanidine + HCO3- <=> ADP + Orthophosphate + Carboxyguanidine (R13626, EC 6.3.4.26). Catalysed by urea/guanidine carboxylase: BURPS1106A_A0271.

[Other genes on the map]
BURPS1106A_0075: CAIB/BAIF family protein [K01796; EC 5.1.99.4]
fdx (BURPS1106A_2650): ferredoxin, 2Fe-2S [K04755]

This pathway is Microbial metabolism in diverse environments - Burkholderia pseudomallei 1106a.
KEGG pathway bpl01120

[Modules complete in this genome]
Pentose phosphate pathway (Pentose phosphate cycle) (M00004)
Pentose phosphate pathway, oxidative phase, glucose-6P => ribulose-5P (M00006)
Pentose phosphate pathway, non-oxidative phase, fructose-6P => ribose-5P (M00007)
Entner-Doudoroff pathway, glucose-6P => glyceraldehyde-3P + pyruvate (M00008)
Assimilatory sulfate reduction, sulfate => H2S (M00176)
Assimilatory nitrate reduction, nitrate => ammonia (M00531)
Dissimilatory nitrate reduction, nitrate => ammonia (M00530)
Benzoate degradation, benzoate => catechol / methylbenzoate => methylcatechol (M00551)
Catechol ortho-cleavage, catechol => 3-oxoadipate (M00568)
Phosphate acetyltransferase-acetate kinase pathway, acetyl-CoA => acetate (M00579)
CAM (Crassulacean acid metabolism), dark (M00168)
Methylcitrate cycle (M00982)

[Related pathways]
Glycolysis / Gluconeogenesis; Citrate cycle (TCA cycle); Pentose phosphate pathway; Fructose and mannose metabolism; Ascorbate and aldarate metabolism; Purine metabolism; Glycine, serine and threonine metabolism; Lysine biosynthesis; Lysine degradation; Tyrosine metabolism; Phenylalanine metabolism; Chlorocyclohexane and chlorobenzene degradation; Benzoate degradation; Fluorobenzoate degradation; Phosphonate and phosphinate metabolism; Inositol phosphate metabolism; Pyruvate metabolism; Dioxin degradation; Xylene degradation; Toluene degradation; Chloroalkane and chloroalkene degradation; Naphthalene degradation; Aminobenzoate degradation; Glyoxylate and dicarboxylate metabolism; Styrene degradation; Methane metabolism; Carbon fixation by Calvin cycle; Vitamin B6 metabolism; Nicotinate and nicotinamide metabolism; Atrazine degradation; Limonene degradation; Pinene, camphor and geraniol degradation; Nitrogen metabolism; Sulfur metabolism; Caprolactam degradation; Steroid degradation
